One subsystem of AGORA2 Escherichia coli B185, a genome-scale metabolic model of Escherichia coli B185, version 2.01: 18 reactions and 25 genes.

reaction | equation | compartment | EC | gene rule | PMID
5-Hydroxy-L-Tryptophan Decarboxy-Lyase | 5-hydroxy-L-tryptophan + proton → Carbon dioxide + Serotonin | cytosol | 4.1.1.28 | ECDG_RS03180 or WP_001005579.1 | -
5-Hydroxykynurenamine Decarboxy-Lyase | 5-hydroxykynurenine + proton → 5-Hydroxykynurenamine + Carbon dioxide | cytosol | 4.1.1.28 | ECDG_RS03180 or WP_001005579.1 | -
Acetyl Coenzyme A C-Acetyltransferase | 2 Acetyl-CoA ⇌ Acetoacetyl-CoA + Coenzyme A | cytosol | 2.3.1.9 | (ECDG_RS03920 or WP_000531988.1 or ECDG_RS12110 or WP_000438722.1) or (ECDG_RS12110 or ECDG_RS09825 or WP_000656026.1 or ECDG_RS03920) | -
anthranilate synthase | chorismate + L-glutamine → anthranilate + L-glutamate + proton + Pyruvate | cytosol | 4.1.3.27 | 550676.3.816_2_5.peg or 550676.3.817_1.peg | -
anthranilate phosphoribosyltransferase | anthranilate + 5-Phospho-alpha-D-ribose 1-diphosphate → Diphosphate + N-(5-Phospho-D-ribosyl)anthranilate | cytosol | 2.4.2.18 | 550676.3.816_2_5.peg | -
phosphoribosylanthranilate isomerase | N-(5-Phospho-D-ribosyl)anthranilate ⇌ 1-(2-Carboxyphenylamino)-1-deoxy-D-ribulose 5-phosphate | cytosol | 5.3.1.24 | 550676.3.815_9_6.peg | -
indole-3-glycerol-phosphate synthase | 1-(2-Carboxyphenylamino)-1-deoxy-D-ribulose 5-phosphate + proton → C-(3-Indolyl)-glycerol 3-phosphate + Carbon dioxide + Water | cytosol | 4.1.1.48 | 550676.3.815_9_6.peg | -
tryptophan synthase (indoleglycerol phosphate) | C-(3-Indolyl)-glycerol 3-phosphate + L-serine → Glyceraldehyde 3-phosphate + Water + L-tryptophan | cytosol | 4.2.1.20 | 550676.3.813_10.peg or 550676.3.814_11.peg | -
(1S,2R)-1-C-(indol-3-yl)glycerol 3-phosphate | C-(3-Indolyl)-glycerol 3-phosphate ⇌ Glyceraldehyde 3-phosphate + Indole | cytosol | 4.2.1.20 | (ECDG_RS17145 and ECDG_RS17140) or ECDG_RS21940 | -
tryptophan synthase (indole) | Indole + L-serine → Water + L-tryptophan | cytosol | 4.2.1.122, 4.2.1.20 | (ECDG_RS17140 and ECDG_RS17145) or ECDG_RS21940 | -
L-Tryptophan Decarboxy-Lyase | proton + L-tryptophan → Carbon dioxide + Tryptamine | cytosol | 4.1.1.28 | ECDG_RS03180 or WP_001005579.1 | -
Tryptophan 2-monooxygenase | O2 + L-tryptophan → Carbon dioxide + Water + Indole-3-acetamide | cytosol | 1.13.12.3 | - | -
Tryptophanase (L-tryptophan) irreversible | Water + L-tryptophan → Indole + Ammonium + Pyruvate | cytosol | - | - | -
anthranilate synthase 2 | chorismate + Ammonium → anthranilate + Water + proton + Pyruvate | cytosol | 4.1.3.27 | (ECDG_RS17125 and ECDG_RS17130) or (WP_000052171.1 or ECDG_RS22130) | -
5-(2-Formylethyl)-4,6-dihydroxypicolinate: NADP+ Oxidoreductase | 5-(beta-Formylethyl)-4,6-dihydroxypicolinate + Water + Nicotinamide adenine dinucleotide phosphate ⇌ 5-(beta-Carboxyethyl)-4,6-dihydroxypicolinate + 2 proton + Nicotinamide adenine dinucleotide phosphate - reduced | cytosol | - | WP_000799958.1 or ECDG_RS06230 | -
5-(2-Formylethyl)-4,6-dihydroxypicolinate: NAD+ Oxidoreductase | 5-(beta-Formylethyl)-4,6-dihydroxypicolinate + Water + Nicotinamide adenine dinucleotide ⇌ 5-(beta-Carboxyethyl)-4,6-dihydroxypicolinate + 2 proton + Nicotinamide adenine dinucleotide - reduced | cytosol | - | ECDG_RS06230 or WP_000799958.1 | -
Catalase | 2 3-hydroxyanthranilate + 4 O2 → Cinnavalininate + 2 Hydrogen peroxide + 4 proton + 2 superoxide | cytosol | 1.11.1.6 | ECDG_RS15005 or ECDG_RS03245 | -
Picolinic Acid Decarboxylase | cis,cis-2-amino-3-(3-oxoprop-1-enyl)but-2-enedioate + proton → 2-aminomuconate 6-semialdehyde(1-) + Carbon dioxide | cytosol | 4.1.1.45 | WP_001298201.1 | -

Subsystem: Tryptophan metabolism